Pyrimidine synthesis in Prevotella melaninogenica ATCC 25845
Subsystem of AGORA 1.03 Prevotella melaninogenica ATCC 25845, a genome-scale metabolic model of Prevotella melaninogenica ATCC 25845. It holds 14 reactions and 16 genes.

- 2 ATP + L-glutamine + H2O + Bicarbonate -> 2 ADP + Carbamoyl phosphate + L-glutamate(1-) + 2 H+ + phosphate in the cytosol. Carbamoyl-Phosphate Synthase (Glutamine-Hydrolysing) (EC 6.3.5.5), encoded by 553174.3.peg.2219 or 553174.3.peg.2220.
- L-aspartate(1-) + Carbamoyl phosphate -> N-Carbamoyl-L-aspartate + H+ + phosphate in the cytosol. aspartate carbamoyltransferase (EC 2.1.3.2), encoded by 553174.3.peg.514.
- (S)-dihydroorotate + H2O <-> N-Carbamoyl-L-aspartate + H+ in the cytosol. Dihydroorotase (EC 3.5.2.3), encoded by 553174.3.peg.2097.
- ATP + L-glutamine + H2O + UTP -> ADP + CTP + L-glutamate(1-) + 2 H+ + phosphate in the cytosol. CTP Synthase (Glutamine) (EC 6.3.4.2), encoded by 553174.3.peg.1399.
- (S)-dihydroorotate + Ubiquinone-8 -> Orotate + Ubiquinol-8 in the cytosol. dihydoorotic acid dehydrogenase (quinone8), encoded by 553174.3.peg.2128 or 553174.3.peg.2129.
- Orotate + 5-Phospho-alpha-D-ribose 1-diphosphate -> Orotidine 5-phosphate + Diphosphate in the cytosol. Orotidine-5-phosphate pyrophosphate phosphoribosyltransferase, encoded by 553174.3.peg.1017.
- H+ + Orotidine 5-phosphate -> CO2 + UMP in the cytosol. Orotidine-5-Phosphate Decarboxylase (EC 4.1.1.23), encoded by 553174.3.peg.631.
- (S)-dihydroorotate + Menaquinone 8 -> Menaquinol 8 + Orotate in the cytosol. dihydroorotic acid (menaquinone-8), encoded by 553174.3.peg.2128 or 553174.3.peg.2129.
- GTP + Thymidine -> dTMP + GDP + H+ in the cytosol. thymidine kinase GTPThymidine, no gene assigned.
- ATP + Uridine -> ADP + H+ + UMP in the cytosol. Uridine Kinase (ATP:Uridine) (EC 2.7.1.213, 2.7.1.48), encoded by g.2241.peg.758 or g.2241.peg.1638.
- GTP + Uridine -> GDP + H+ + UMP in the cytosol. uridine kinase (GTP:Uridine) (EC 2.7.1.48), encoded by g.2241.peg.758 or g.2241.peg.1638.
- ITP(3-) + Uridine -> H+ + IDP(3-) + UMP in the cytosol. Urik3 (EC 2.7.1.48), encoded by g.2241.peg.1638 or g.2241.peg.758.
- dTTP + Uridine -> dTDP + H+ + UMP in the cytosol. uridine kinase (dTTP:Uridine), no gene assigned.
- alpha-D-Ribose 5-phosphate + uracil <-> H2O + Pseudouridine 5-phosphate in the cytosol. yUMP synthetase, encoded by (g.2241.peg.1561 and g.2241.peg.1510) or unknown genes and g.2241.peg.11 and g.2241.peg.683 and g.2241.peg.149).